One subsystem of Model_iCZ946 (Fabian11lrg/CobraPy-Model-Photosynthesis), a genome-scale metabolic model of an organism or community that the file does not name: 28 reactions and 14 genes.

1. 3-deoxy-7-phosphoheptulonate synthase, EC 2.5.1.54
   D-Erythrose 4-phosphate + H2O + Phosphoenolpyruvate → 2-Dehydro-3-deoxy-D-arabino-heptonate 7-phosphate + Phosphate  (chloroplast)
   Genes: maker_Scaffold_1396-augustus-gene-0.74

2. 3-dehydroquinate synthase, EC 4.2.3.4
   2-Dehydro-3-deoxy-D-arabino-heptonate 7-phosphate → 3-Dehydroquinate + Phosphate  (chloroplast)
   Genes: maker_Scaffold_474-snap-gene-0.116

3. 3-deydroquinate dehydratase, EC 4.2.1.10
   3-Dehydroquinate ⇌ 3-Dehydroshikimate + H2O  (chloroplast)
   Genes: maker_Scaffold_474-snap-gene-0.116

4. Shikimate dehydrogenase, EC 1.1.1.25
   3-Dehydroshikimate + H+ + NADPH ⇌ NADP+ + Shikimate  (chloroplast)
   Genes: maker_Scaffold_474-snap-gene-0.116

5. Shikimate kinase, EC 2.7.1.71
   ATP + Shikimate → ADP + H+ + Shikimate 5-phosphate  (chloroplast)
   Genes: maker_Scaffold_514-snap-gene-0.24

6. 3-phosphoshikimate 1-carboxyvinyltransferase, EC 2.5.1.19
   Phosphoenolpyruvate + Shikimate 5-phosphate ⇌ 5-O-(1-Carboxyvinyl)-3-phosphoshikimate + Phosphate  (chloroplast)
   Genes: genemark_Scaffold_608-abinit-gene-0.23

7. Chorismate synthase, EC 4.2.3.5
   5-O-(1-Carboxyvinyl)-3-phosphoshikimate → chorismate + Phosphate  (chloroplast)

8. Anthrnailate synthase, EC 4.1.3.27
   chorismate + L-Glutamine → Anthranilate + L-Glutamate + H+ + Pyruvate  (chloroplast)
   Genes: genemark_Scaffold_552-abinit-gene-0.17

9. N-(5-Phospho-D-ribosyl)anthranilate:pyrophosphate phosphoribosyl-transferase, EC 2.4.2.18
   Anthranilate + 5-Phospho-alpha-D-ribose 1-diphosphate → H+ + Diphosphate + N-(5-Phospho-D-ribosyl)anthranilate  (chloroplast)
   Genes: genemark_Scaffold_869-abinit-gene-0.3

10. phosphoribosylanthranilate isomerase, EC 5.3.1.24
   N-(5-Phospho-D-ribosyl)anthranilate ⇌ 1-(2-Carboxyphenylamino)-1-deoxy-D-ribulose 5-phosphate  (chloroplast)

11. indole-3-glycerol-phosphate synthase, EC 4.1.1.48
   1-(2-Carboxyphenylamino)-1-deoxy-D-ribulose 5-phosphate + H+ → C'-(3-Indolyl)-glycerol 3-phosphate + CO2 + H2O  (chloroplast)
   Genes: maker_Scaffold_63-augustus-gene-0.32

12. D-glyceraldehyde-3-phosphate lyase, EC 4.2.1.20
   C'-(3-Indolyl)-glycerol 3-phosphate → D-glyceraldehyde 3-phosphate + Indole  (chloroplast)
   Genes: maker_Scaffold_1214-snap-gene-0.75

13. L-serine hydro-lyase (adding indole; L-tryptophan-forming), chloroplast, EC 4.2.1.20
   Indole + L-Serine → H2O + L-Tryptophan  (chloroplast)
   Genes: maker_Scaffold_1214-snap-gene-0.75

14. L-serine hydrolyase, EC 4.2.1.20
   C'-(3-Indolyl)-glycerol 3-phosphate + L-Serine → D-glyceraldehyde 3-phosphate + H2O + L-Tryptophan  (chloroplast)
   Genes: maker_Scaffold_1214-snap-gene-0.75

15. L-Phenylalanine:2-oxoglutarate aminotransferase, chloroplast, EC 2.6.1.1, 2.6.1.5, 2.6.1.9
   L-Glutamate + Phenylpyruvate ⇌ 2-Oxoglutarate + L-Phenylalanine  (chloroplast)
   Genes: maker_Scaffold_855-augustus-gene-0.28 or maker_Scaffold_1084-augustus-gene-0.39

16. tyrosine transaminase, chloroplast, EC 2.6.1.1, 2.6.1.5, 2.6.1.9
   3-(4-Hydroxyphenyl)pyruvate + L-Glutamate ⇌ 2-Oxoglutarate + L-Tyrosine  (chloroplast)
   Genes: maker_Scaffold_855-augustus-gene-0.28 or maker_Scaffold_1084-augustus-gene-0.39

17. L-Tyrosine:oxygen oxidoreductase (deaminating), EC 1.4.3.2
   H2O + O2 + L-Tyrosine → 3-(4-Hydroxyphenyl)pyruvate + Hydrogen peroxide + Ammonium  (chloroplast)
   Genes: maker_Scaffold_65-snap-gene-0.312

18. Anthranilate synthase, ammonia, EC 4.1.3.27
   chorismate + Ammonium → Anthranilate + H+ + H2O + Pyruvate  (chloroplast)
   Genes: genemark_Scaffold_552-abinit-gene-0.17

19. Chorismate mutase, EC 5.4.99.5
   chorismate ⇌ Prephenate  (chloroplast)
   Genes: maker_Scaffold_973-augustus-gene-0.56

20. Prephenate:NAD+ oxidoreductase(decarboxylating), EC 1.3.1.12
   NAD+ + Prephenate → 3-(4-Hydroxyphenyl)pyruvate + CO2 + NADH  (chloroplast)

21. L-Phenylalanine:2-oxoglutarate aminotransferase, mitochondria, EC 2.6.1.9, 2.6.1.5, 2.6.1.1
   L-Glutamate + Phenylpyruvate ⇌ 2-Oxoglutarate + L-Phenylalanine  (mitochondrion)
   Genes: maker_Scaffold_855-augustus-gene-0.28 or maker_Scaffold_1084-augustus-gene-0.39

22. phenylalanine---tRNA ligase, EC 6.1.1.20
   ATP + L-Phenylalanine + tRNA(Phe) → AMP + H+ + L-Phenylalanyl-tRNA(Phe) + Diphosphate  (mitochondrion)
   Genes: augustus_masked_Scaffold_116-abinit-gene-0.5

23. Prephenate dehydratase, EC 4.2.1.51
   H+ + Prephenate → CO2 + H2O + Phenylpyruvate  (cytoplasm)

24. L-Phenylalanine:2-oxoglutarate aminotransferase, EC 2.6.1.9, 2.6.1.5, 2.6.1.1
   L-Glutamate + Phenylpyruvate ⇌ 2-Oxoglutarate + L-Phenylalanine  (cytoplasm)
   Genes: maker_Scaffold_855-augustus-gene-0.28 or maker_Scaffold_1084-augustus-gene-0.39

25. tryptophan---tRNA ligase, EC 6.1.1.2
   ATP + tRNA(Trp) + L-Tryptophan → AMP + Diphosphate + L-Tryptophanyl-tRNA(Trp)  (cytoplasm)
   Genes: maker_Scaffold_596-augustus-gene-0.37

26. tyrosine transaminase, EC 2.6.1.1, 2.6.1.5, 2.6.1.9
   3-(4-Hydroxyphenyl)pyruvate + L-Glutamate → 2-Oxoglutarate + L-Tyrosine  (cytoplasm)
   Genes: maker_Scaffold_855-augustus-gene-0.28 or maker_Scaffold_1084-augustus-gene-0.39

27. tyrosine---tRNA ligase, EC 6.1.1.1
   ATP + tRNA(Tyr) + L-Tyrosine → AMP + Diphosphate + L-Tyrosyl-tRNA(Tyr)  (cytoplasm)
   Genes: maker_Scaffold_596-augustus-gene-0.37

28. tyrosine transaminase, mitochondria, EC 2.6.1.1, 2.6.1.5, 2.6.1.9
   3-(4-Hydroxyphenyl)pyruvate + L-Glutamate → 2-Oxoglutarate + L-Tyrosine  (mitochondrion)
   Genes: maker_Scaffold_855-augustus-gene-0.28 or maker_Scaffold_1084-augustus-gene-0.39

Genes: genemark_Scaffold_869-abinit-gene-0.3, genemark_Scaffold_552-abinit-gene-0.17, maker_Scaffold_973-augustus-gene-0.56, maker_Scaffold_474-snap-gene-0.116, maker_Scaffold_1396-augustus-gene-0.74, maker_Scaffold_1214-snap-gene-0.75, maker_Scaffold_63-augustus-gene-0.32, augustus_masked_Scaffold_116-abinit-gene-0.5, maker_Scaffold_855-augustus-gene-0.28, maker_Scaffold_1084-augustus-gene-0.39, genemark_Scaffold_608-abinit-gene-0.23, maker_Scaffold_514-snap-gene-0.24, maker_Scaffold_596-augustus-gene-0.37, maker_Scaffold_65-snap-gene-0.312

Subsystem: Phenylalanine, tyrosine and tryptophan biosynthesis